Path2Models BMID000000141274: Geraniol degradation
Organism: Teredinibacter turnerae (strain ATCC 39867 / T7901)
5 reactions and 3 genes.
The model assigns no subsystems; reactions are grouped by the KEGG pathway of their KEGG reaction, so a group may be only a fragment of its pathway. Arrows are two-way because the pipeline did not curate directions.

1. 3-methylcrotonyl-CoA:acetyl-CoA C-acyltransferase (MNXR17834_i), EC 2.3.1.16
   CoA + 5-methyl-3-oxo-4-hexenoyl-CoA <=> acetyl-CoA(4-) + 3-methylbut-2-enoyl-CoA  (intracellular)
   Genes: TERTU_1621

2. 7-methyl-3-oxo-6-octenoyl-CoA:acetyl-CoA C-acyltransferase (MNXR60653_i), EC 2.3.1.-, 2.3.1.16
   CoA + 7-methyl-3-oxooct-6-enoyl-CoA OK <=> acetyl-CoA(4-) + 5-methylhex-4-enoyl-CoA  (intracellular)
   Genes: TERTU_1621

3. R08092 (MNXR60654_i), EC 1.3.99.-
   FADH2 + (2E)-5-methylhexa-2,4-dienoyl-CoA <=> 5-methylhex-4-enoyl-CoA + FAD  (intracellular)
   Genes: TERTU_1889

4. 3-hydroxy-5-methylhex-4-enoyl-CoA:NAD+ oxidoreductase (MNXR17833_i), EC 1.1.1.35
   H(+) + NADH(2-) + 5-methyl-3-oxo-4-hexenoyl-CoA <=> 3-hydroxy-5-methylhex-4-enoyl-CoA + NAD(+)  (intracellular)
   Genes: TERTU_1620

5. 3-hydroxy-5-methylhex-4-enoyl-CoA hydro-lyase (MNXR17832_i), EC 4.2.1.-, 4.2.1.17
   H2O + (2E)-5-methylhexa-2,4-dienoyl-CoA <=> 3-hydroxy-5-methylhex-4-enoyl-CoA  (intracellular)
   Genes: TERTU_1620

Genes: TERTU_1621, TERTU_1620, TERTU_1889